1403335.5 (emmamglass/PATHGENN): Phenylalanine metabolism
Organism: Porphyromonas gingivalis 381
6 reactions and 10 genes.
The model file names no subsystems; reactions are grouped by the subsystem or pathway that their identifiers have in BiGG, VMH, KEGG or MetaCyc, so a group may be only a fragment of its pathway.
The model names genes by KEGG entries, such as mdv:C5Q96_00430. These are probably homologs, not this organism's own genes.

reaction | equation | compartment | EC | gene rule | PMID
rxn38254_c: Phenylalanine Transaminase | Phenylpyruvate + L-Glutamate <-> L-Phenylalanine + 2-Oxoglutarate | cytosol | 2.6.1.1, 2.6.1.5, 2.6.1.57 | mdv:C5Q96_00430 or metz:METMT2_0222 | -
rxn33688_c: Caffeoyl-CoA O-methyltransferase | Caffeoyl-CoA + S-Adenosyl-L-methionine <-> Feruloyl-CoA + S-Adenosyl-homocysteine + H+ | cytosol | 2.1.1.104 | pgn:PGN_0387 | -
rxn32389_c: 2-phenylacetamide amidohydrolase | 2-Phenylacetamide + H2O + H+ <-> NH3 + PACT | cytosol | 3.5.1.4 | vei:Veis_0353 or lagg:B0E33_10030 | -
rxn30045_c: Phenylacetate-Coa Ligase | ATP + CoA + PACT -> PPi + Phenylacetyl-CoA + AMP + 2 H+ | cytosol | 6.2.1.30 | pgn:PGN_0228 or dwd:DSCW_47150 or dba:Dbac_1405 | -
rxn16679_c: Phenylacetyl-Coa:Oxygen Oxidoreductase (1,2-Epoxidizing) | NADPH + O2 + H+ + Phenylacetyl-CoA -> 2-(1,2-Epoxy-1,2-dihydrophenyl)acetyl-CoA + H2O + NADP | cytosol | 1.14.13.149 | nib:GU926_05930 | -
rxn37809_c: 3-Hydroxyadipyl-Coa Dehydrogenase | (3S)-3-Hydroxyadipyl-CoA + NAD <-> 3-Oxoadipyl-CoA + NADH + H+ | cytosol | 1.1.1.157, 1.1.1.35 | pgn:PGN_1176 | -

Genes: pgn:PGN_0228, dwd:DSCW_47150, dba:Dbac_1405, mdv:C5Q96_00430, metz:METMT2_0222, nib:GU926_05930, pgn:PGN_0387, vei:Veis_0353, lagg:B0E33_10030, pgn:PGN_1176